KBase model GCF_000953195.1: Lipopolysaccharide Biosynthesis / Recycling
Organism: Acholeplasma oculi
10 reactions.
The model file names no subsystems; reactions are grouped by the subsystem or pathway that their identifiers have in BiGG, VMH, KEGG or MetaCyc, so a group may be only a fragment of its pathway.

1. LPS heptose kinase I (LPS core synthesis)
   ATP + heptosyl-heptosyl-kdo2-lipidA → ADP + 4 H+ + phospho-heptosyl-heptosyl-kdo2-lipidA  (cytosol)

2. heptosyltransferase III (LPS core synthesis)
   ADP-L-glycero-D-manno-heptose + phospho-heptosyl-heptosyl-kdo2-lipidA → ADP + heptosyl-phospho-heptosyl-heptosyl-kdo2-lipidA  (cytosol)

3. LPS heptose kinase II (LPS core synthesis)
   ATP + heptosyl-phospho-heptosyl-heptosyl-kdo2-lipidA → ADP + H+ + phospho-heptosyl-phospho-heptosyl-heptosyl-kdo2-lipidA  (cytosol)

4. 3-deoxy-D-manno-octulosonic acid transferase III (LPS core biosynthesis)
   CMP-KDO + phospho-heptosyl-phospho-heptosyl-heptosyl-kdo2-lipidA → CMP + H+ + kdo-phospho-heptosyl-phospho-heptosyl-heptosyl-kdo2-lipidA  (cytosol)

5. rhamnosyltransferase I (LPS core biosynthesis)
   4 H+ + dTDP-rhamnose + kdo-phospho-heptosyl-phospho-heptosyl-heptosyl-kdo2-lipidA → dTDP + inner core oligosaccharide lipid A  (cytosol)

6. glucosyltransferase I (LPS core synthesis)
   UDP-glucose + inner core oligosaccharide lipid A → UDP + 4 H+ + glucosyl-inner core oligosaccharide lipid A  (cytosol)

7. galactosyltransferase I (LPS core synthesis)
   UDP-glucose + glucosyl-inner core oligosaccharide lipid A → UDP + galactosyl-glucosyl-inner core oligosaccharide lipid A  (cytosol)

8. glucosyltransferase II (LPS core synthesis)
   UDP-glucose + galactosyl-glucosyl-inner core oligosaccharide lipid A → UDP + glucosyl-galactosyl-glucosyl-inner core oligosaccharide lipid A  (cytosol)

9. glucosyltransferase III (LPS core synthesis)
   UDP-glucose + glucosyl-galactosyl-glucosyl-inner core oligosaccharide lipid A → UDP + glucosyl-glucosyl-galactosyl-glucosyl-inner core oligosaccharide lipid A  (cytosol)

10. heptosyltransferase IV (LPS core synthesis)
   ADP-L-glycero-D-manno-heptose + glucosyl-glucosyl-galactosyl-glucosyl-inner core oligosaccharide lipid A → ADP + core oligosaccharide lipid A  (cytosol)